One subsystem of SRR9274917.asm1 (Gibbons-Lab/2021_microbiome_course_data), a genome-scale metabolic model of an organism or community that the file does not name: 13 reactions and 13 genes.
The model file names no subsystems; reactions are grouped by the subsystem or pathway that their identifiers have in BiGG, VMH, KEGG or MetaCyc, so a group may be only a fragment of its pathway.

- Folate + NADPH + H+ -> 7,8-Dihydrofolate + NADP+ in the cytosol. Folate reductase (EC 1.5.1.3), encoded by k141_128_18.
- ATP + Formate + 5,6,7,8-Tetrahydrofolate -> 10-Formyltetrahydrofolate + ADP + Phosphate in the cytosol. Formate-tetrahydrofolate ligase (EC 6.3.4.3), encoded by k141_126_65 or k141_64_17.
- H2O + 5,10-Methenyltetrahydrofolate <-> 10-Formyltetrahydrofolate + H+ in the cytosol. Methenyltetrahydrofolate cyclohydrolase (EC 1.5.1.15, 3.5.4.9), encoded by k141_126_65 or k141_64_17.
- Glycolaldehyde + H2O + NAD+ -> Glycolate + 2 H+ + NADH in the cytosol. Glycolaldehyde dehydrogenase (EC 1.2.1.21), encoded by k141_125_26.
- Glycine + NAD+ + 5,6,7,8-Tetrahydrofolate -> CO2 + 5,10-Methylenetetrahydrofolate + NADH + Ammonium in the cytosol. Glycine Cleavage System (EC 1.4.4.2, 1.8.1.4, 2.1.2.10), encoded by k141_39_13 or (k141_115_53 and k141_32_25) or (k141_115_53 and k141_39_13).
- 5,10-Methylenetetrahydrofolate + NADP+ <-> 5,10-Methenyltetrahydrofolate + NADPH in the cytosol. Methylenetetrahydrofolate dehydrogenase (NADP) (EC 1.5.1.5), encoded by k141_126_65 or k141_64_17.
- H2O + 5,10-Methenyltetrahydrofolate -> 10-Formyltetrahydrofolate + H+ in the cytosol. Methenyltetrahydrofolate cyclohydrolase (EC 1.5.1.15, 3.5.4.9), encoded by k141_64_17.
- H2O + 5,10-Methenyltetrahydrofolate -> 5-Formyltetrahydrofolate + H+ in the cytosol. Tetrahydrofolate aminomethyltransferase (EC 2.1.2.10), encoded by k141_64_55.
- 5-Formyltetrahydrofolate + ATP -> ADP + 5,10-Methenyltetrahydrofolate + Phosphate in the cytosol. 5 formethyltetrahydrofolate cyclo ligase (EC 6.3.3.2), encoded by k141_118_52.
- 5,10-Methylenetetrahydrofolate + NAD+ -> 5,10-Methenyltetrahydrofolate + NADH in the cytosol. Methylenetetrahydrofolate dehydrogenase  NAD (EC 1.5.1.15), encoded by k141_64_17.
- 2 H+ + 5,10-Methylenetetrahydrofolate + NADPH -> 5-Methyltetrahydrofolate + NADP+ in the cytosol. 5 10 methylenetetrahydrofolatereductase  NADPH (EC 1.5.1.20), encoded by k141_36_7.
- 2 Amino 4 hydroxy 6 hydroxymethyl 7 8 dihydropteridine + ATP -> 2 Amino 4 hydroxy 6 hydroxymethyl 7 8 dihydropteridine diphosphate + AMP + H+ in the cytosol. 2-amino-4-hydroxy-6-hydroxymethyldihydropteridine diphosphokinase, encoded by k141_128_36 or k141_128_38.
- 2 Amino 4 hydroxy 6 hydroxymethyl 7 8 dihydropteridine diphosphate + 4-Aminobenzoate -> Dihydropteroate + Diphosphate in the cytosol. Dihydropteroate synthase (EC 2.5.1.15), encoded by k141_128_37.

Subsystem: Folate Metabolism